# Valine, leucine and isoleucine biosynthesis - Streptococcus thermophilus S9
KEGG pathway sths00290
Organism: Streptococcus thermophilus S9 (Prokaryotes > Bacteria > Bacilli > Streptococcus)
Derived from the reference map by orthology, which does not show that the pathway is active here.
Class: Metabolism > Amino acid metabolism

## Valine/isoleucine biosynthesis, pyruvate => valine / 2-oxobutanoate => isoleucine (module M00019, complete in this genome)
(1) Pyruvate => (S)-2-Acetolactate. (S)-2-Acetolactate + CO2 <=> 2 Pyruvate (R00226, EC 2.2.1.6). Catalysed by acetolactate synthase I/II/III large subunit: AVT04_00495, AVT04_05715; acetolactate synthase I/III small subunit: AVT04_05720.
(2) (S)-2-Acetolactate <=> 3-Hydroxy-3-methyl-2-oxobutanoic acid (R05071, EC 1.1.1.86). Catalysed by ketol-acid reductoisomerase: AVT04_05725.
(3) 3-Hydroxy-3-methyl-2-oxobutanoic acid <=> (R)-2,3-Dihydroxy-3-methylbutanoate. (R)-2,3-Dihydroxy-3-methylbutanoate + NADP+ <=> 3-Hydroxy-3-methyl-2-oxobutanoic acid + NADPH + H+ (R04440, EC 1.1.1.86). Catalysed by ketol-acid reductoisomerase: AVT04_05725.
  Alternative to steps 2-3: (S)-2-Acetolactate => (R)-2,3-Dihydroxy-3-methylbutanoate. (R)-2,3-Dihydroxy-3-methylbutanoate + NADP+ <=> (S)-2-Acetolactate + NADPH + H+ (R04439, EC 1.1.1.86). Catalysed by ketol-acid reductoisomerase: AVT04_05725.
(4) (R)-2,3-Dihydroxy-3-methylbutanoate => 3-Methyl-2-oxobutanoic acid. (R)-2,3-Dihydroxy-3-methylbutanoate <=> 3-Methyl-2-oxobutanoic acid + H2O (R04441, EC 4.2.1.9). Catalysed by dihydroxy-acid dehydratase: AVT04_05710, AVT04_06995.
(5) 3-Methyl-2-oxobutanoic acid => L-Valine. L-Valine + 2-Oxoglutarate <=> 3-Methyl-2-oxobutanoic acid + L-Glutamate (R01214, EC 2.6.1.42). Catalysed by branched-chain amino acid aminotransferase: AVT04_01980.
(6) New starting compound: 2-Oxobutanoate => (S)-2-Aceto-2-hydroxybutanoate. Pyruvate + 2-Oxobutanoate <=> (S)-2-Aceto-2-hydroxybutanoate + CO2 (R08648, EC 2.2.1.6). Catalysed by acetolactate synthase I/II/III large subunit: AVT04_00495, AVT04_05715; acetolactate synthase I/III small subunit: AVT04_05720.
(7) (S)-2-Aceto-2-hydroxybutanoate <=> (R)-3-Hydroxy-3-methyl-2-oxopentanoate (R05069, EC 1.1.1.86). Catalysed by ketol-acid reductoisomerase: AVT04_05725.
(8) (R)-3-Hydroxy-3-methyl-2-oxopentanoate <=> (R)-2,3-Dihydroxy-3-methylpentanoate. (R)-2,3-Dihydroxy-3-methylpentanoate + NADP+ <=> (R)-3-Hydroxy-3-methyl-2-oxopentanoate + NADPH + H+ (R05068, EC 1.1.1.86). Catalysed by ketol-acid reductoisomerase: AVT04_05725.
(9) (R)-2,3-Dihydroxy-3-methylpentanoate => (S)-3-Methyl-2-oxopentanoic acid. (R)-2,3-Dihydroxy-3-methylpentanoate <=> (S)-3-Methyl-2-oxopentanoic acid + H2O (R05070, EC 4.2.1.9). Catalysed by dihydroxy-acid dehydratase: AVT04_05710, AVT04_06995.
(10) (S)-3-Methyl-2-oxopentanoic acid => L-Isoleucine. L-Isoleucine + 2-Oxoglutarate <=> (S)-3-Methyl-2-oxopentanoic acid + L-Glutamate (R02199, EC 2.6.1.42). Catalysed by branched-chain amino acid aminotransferase: AVT04_01980.

## Leucine biosynthesis, 2-oxoisovalerate => 2-oxoisocaproate (module M00432, complete in this genome)
(1) 3-Methyl-2-oxobutanoic acid + Acetyl-CoA => alpha-Isopropylmalate. alpha-Isopropylmalate + CoA <=> Acetyl-CoA + 3-Methyl-2-oxobutanoic acid + H2O (R01213, EC 2.3.3.13). Catalysed by 2-isopropylmalate synthase: AVT04_08825.
(2) alpha-Isopropylmalate <=> (2R,3S)-3-Isopropylmalate. alpha-Isopropylmalate <=> 2-Isopropylmaleate + H2O (R03968, EC 4.2.1.33). Catalysed by 3-isopropylmalate/(R)-2-methylmalate dehydratase large subunit: AVT04_08840; 3-isopropylmalate/(R)-2-methylmalate dehydratase small subunit: AVT04_08845. Then: (2R,3S)-3-Isopropylmalate <=> 2-Isopropylmaleate + H2O (R04001, EC 4.2.1.33). Catalysed by 3-isopropylmalate/(R)-2-methylmalate dehydratase large subunit: AVT04_08840; 3-isopropylmalate/(R)-2-methylmalate dehydratase small subunit: AVT04_08845.
(3) (2R,3S)-3-Isopropylmalate => 4-Methyl-2-oxopentanoate. (2R,3S)-3-Isopropylmalate + NAD+ <=> (2S)-2-Isopropyl-3-oxosuccinate + NADH + H+ (R04426, EC 1.1.1.85). Catalysed by 3-isopropylmalate dehydrogenase: AVT04_08830. Then: 4-Methyl-2-oxopentanoate + CO2 <=> (2S)-2-Isopropyl-3-oxosuccinate (R01652). Non-enzymatic.

## Isoleucine biosynthesis, pyruvate => 2-oxobutanoate (module M00535, partly present)
(1) Pyruvate => (R)-2-Methylmalate. Reaction R07399. No gene is listed for this step.
(2) (R)-2-Methylmalate => 2-Methylmaleate. (R)-2-Methylmalate <=> 2-Methylmaleate + H2O (R03896, EC 4.2.1.35). Catalysed by 3-isopropylmalate/(R)-2-methylmalate dehydratase large subunit: AVT04_08840; 3-isopropylmalate/(R)-2-methylmalate dehydratase small subunit: AVT04_08845.
(3) 2-Methylmaleate => D-erythro-3-Methylmalate. 2-Methylmaleate + H2O <=> D-erythro-3-Methylmalate (R03898, EC 4.2.1.35). Catalysed by 3-isopropylmalate/(R)-2-methylmalate dehydratase large subunit: AVT04_08840; 3-isopropylmalate/(R)-2-methylmalate dehydratase small subunit: AVT04_08845.
(4) D-erythro-3-Methylmalate => 2-Oxobutanoate. 2-Oxobutanoate + CO2 + NADH + H+ <=> D-erythro-3-Methylmalate + NAD+ (R00994, EC 1.1.1.85). Catalysed by 3-isopropylmalate dehydrogenase: AVT04_08830.

## Further reactions
  L-Threonine => 2-Oxobutanoate. L-Threonine <=> 2-Oxobutanoate + Ammonia (R00996, EC 4.3.1.19). Catalysed by threonine dehydratase: AVT04_04025.
  3-Methyl-2-oxobutanoic acid <=> L-Valine. L-Valine + Pyruvate <=> 3-Methyl-2-oxobutanoic acid + L-Alanine (R01215, EC 2.6.1.66). Catalysed by alanine-synthesizing transaminase: AVT04_06840.
  L-Leucine <=> 4-Methyl-2-oxopentanoate. L-Leucine + 2-Oxoglutarate <=> 4-Methyl-2-oxopentanoate + L-Glutamate (R01090, EC 2.6.1.42). Catalysed by branched-chain amino acid aminotransferase: AVT04_01980.

## Modules complete in this genome
  Valine/isoleucine biosynthesis, pyruvate => valine / 2-oxobutanoate => isoleucine (M00019)
  Isoleucine biosynthesis, threonine => 2-oxobutanoate => isoleucine (M00570)
  Leucine biosynthesis, 2-oxoisovalerate => 2-oxoisocaproate (M00432)
